Cardiolipin Biosynthesis CL(i-13:0/i-12:0/i-21:0/i-17:0) (SMP0057164, PW058085)

Organism: Homo sapiens
Category: Disease

Reactions
1. NADH + Dihydroxyacetone phosphate + Hydrogen Ion => NAD + Glycerol 3-phosphate; enzyme: Glycerol-3-phosphate dehydrogenase [NAD(+)], cytoplasmic (GPD1)
2. Isotridecanoyl-CoA + Glycerol 3-phosphate => Coenzyme A + LPA(i-13:0/0:0); enzyme: Glycerol-3-phosphate acyltransferase 1, mitochondrial (GPAM)
3. LPA(i-13:0/0:0) + Isododecanoyl-CoA => Coenzyme A + PA(i-13:0/i-12:0); enzyme: 1-acyl-sn-glycerol-3-phosphate acyltransferase epsilon (AGPAT5)
4. Cytidine triphosphate + PA(i-13:0/i-12:0) => CDP-DG(i-13:0/i-12:0) + Pyrophosphate; enzyme: Phosphatidate cytidylyltransferase 2 (CDS2); EC 2.7.7.41
5. CDP-DG(i-13:0/i-12:0) + Glycerol 3-phosphate => Cytidine monophosphate + PGP(i-13:0/i-12:0); enzyme: CDP-diacylglycerol--glycerol-3-phosphate 3-phosphatidyltransferase, mitochondrial (PGS1); EC 2.7.8.5
6. Water + PGP(i-13:0/i-12:0) => PG(i-13:0/i-12:0) + Phosphate; enzyme: Phosphatidylglycerophosphatase and protein-tyrosine phosphatase 1 (PTPMT1)
7. CDP-DG(i-21:0/i-17:0) + PG(i-13:0/i-12:0) => Cytidine monophosphate + CL(i-13:0/i-12:0/i-21:0/i-17:0); enzyme: Cardiolipin synthase (CRLS1)

Linked pathways
Glycolysis via Dihydroxyacetone phosphate

Proteins
Phosphatidate cytidylyltransferase 2 (CDS2, O95674); Cardiolipin synthase (CRLS1, Q9UJA2); CDP-diacylglycerol--glycerol-3-phosphate 3-phosphatidyltransferase, mitochondrial (PGS1, Q32NB8); Glycerol-3-phosphate acyltransferase 1, mitochondrial (GPAM, Q9HCL2); Glycerol-3-phosphate dehydrogenase [NAD(+)], cytoplasmic (GPD1, P21695); Phosphatidylglycerophosphatase and protein-tyrosine phosphatase 1 (PTPMT1, Q8WUK0); 1-acyl-sn-glycerol-3-phosphate acyltransferase epsilon (AGPAT5, Q9NUQ2)

Metabolites
CDP-DG(i-13:0/i-12:0); CDP-DG(i-21:0/i-17:0); CL(i-13:0/i-12:0/i-21:0/i-17:0); Coenzyme A; Cytidine monophosphate; Cytidine triphosphate; Dihydroxyacetone phosphate; Glycerol 3-phosphate; Hydrogen Ion; Isododecanoyl-CoA; Isotridecanoyl-CoA; LPA(i-13:0/0:0); NAD; NADH; PA(i-13:0/i-12:0); PG(i-13:0/i-12:0); PGP(i-13:0/i-12:0); Phosphate; Pyrophosphate; Water

Description
Cardiolipin (CL) is an important component of the inner mitochondrial membrane where it constitutes about 20% of the total lipid composition. It is essential for the optimal function of numerous enzymes that are involved in mitochondrial energy metabolism. (Wikipedia) Cardiolipin biosynthesis occurs mainly in the mitochondria, but there also exists an alternative synthesis route for CDP-diacylglycerol that takes place in the endoplasmic reticulum. This second route may supplement this pathway. All membrane-localized enzymes are coloured dark green in the image. First, dihydroxyacetone phosphate (or glycerone phosphate) from glycolysis is used by the cytosolic enzyme glycerol-3-phosphate dehydrogenase [NAD(+)] to synthesize sn-glycerol 3-phosphate. Second, the mitochondrial outer membrane enzyme glycerol-3-phosphate acyltransferase esterifies an acyl-group to the sn-1 position of sn-glycerol 3-phosphate to form 1-acyl-sn-glycerol 3-phosphate (lysophosphatidic acid or LPA). Third, the enzyme 1-acyl-sn-glycerol-3-phosphate acyltransferase converts LPA into phosphatidic acid (PA or 1,2-diacyl-sn-glycerol 3-phosphate) by esterifying an acyl-group to the sn-2 position of the glycerol backbone. PA is then transferred to the inner mitochondrial membrane to continue cardiolipin synthesis. Fourth, magnesium-dependent phosphatidate cytidylyltransferase catalyzes the conversion of PA into CDP-diacylglycerol. Fifth, CDP-diacylglycerol--glycerol-3-phosphate 3-phosphatidyltransferase synthesizes phosphatidylglycerophosphate (PGP). Sixth, phosphatidylglycerophosphatase and protein-tyrosine phosphatase dephosphorylates PGP to form phosphatidylglycerol (PG). Last, cardiolipin synthase catalyzes the synthesis of cardiolipin by transferring a phosphatidyl group from a second CDP-diacylglycerol to PG. It requires a divalent metal cation cofactor. Newly synthesized cardiolipins undergo remodeling, a process carried out by the enzyme tafazzin. A mutated tafazzin gene disrupts this post-synthetic remodeling and causes Barth syndrome (BTHS), an X-linked human disease (PMID: 16973164). BTHS patients seem to lack acyl specificity and consequently, many potential cardiolipin species can exist (PMID: 16226238).

References
PMID 16678169, PMID 21173190, PMID 22409430, PMID 18238778, PMID 16460752, PMID 24549054, PMID 7772607, PMID 14702039, PMID 17974005